Pathway: Toluene degradation - Rhizobium etli bv. mimosae IE4771
KEGG pathway rei00623
Organism: Rhizobium etli bv. mimosae IE4771 (Prokaryotes > Bacteria > Alphaproteobacteria > Rhizobium)
Genes are placed on KEGG's reference pathway by orthology. The organism may not use every step.
Class: Metabolism > Xenobiotics biodegradation and metabolism

Reactions:
  Benzyl alcohol => Benzaldehyde. Benzyl alcohol + NAD+ <=> Benzaldehyde + NADH + H+ (R01763, EC 1.1.1.90). Catalysed by aryl-alcohol dehydrogenase: IE4771_PA00138, IE4771_PA00070, IE4771_PA00133.
  4-Methylcatechol => 3-Methyl-cis,cis-hexadienedioate. 4-Methylcatechol + Oxygen <=> 3-Methyl-cis,cis-hexadienedioate (R05299, EC 1.13.11.1). Catalysed by catechol 1,2-dioxygenase: IE4771_CH02024.
  3-Chloro-2-methyldienelactone => 3-Chloro-2-methylmaleylacetate. 3-Chloro-2-methyldienelactone + H2O <=> 3-Chloro-2-methylmaleylacetate (R09220, EC 3.1.1.45). Catalysed by carboxymethylenebutenolidase: IE4771_PC00337.
  2-Chloro-5-methyl-cis-dienelactone => 2-Chloro-5-methylmaleylacetate. 2-Chloro-5-methyl-cis-dienelactone + H2O <=> 2-Chloro-5-methylmaleylacetate (R09222, EC 3.1.1.45). Catalysed by carboxymethylenebutenolidase: IE4771_PC00337.
  2-Chloro-5-methylmaleylacetate => 5-Methylmaleylacetate. 2-Chloro-5-methylmaleylacetate + NADH + H+ <=> 5-Methylmaleylacetate + NAD+ + Hydrochloric acid (R09223, EC 1.3.1.32). Catalysed by maleylacetate reductase: IE4771_PD00119.
  5-Methylmaleylacetate => 2-Methyl-3-oxoadipate. 5-Methylmaleylacetate + NADH + H+ <=> 2-Methyl-3-oxoadipate + NAD+ (R09224, EC 1.3.1.32). Catalysed by maleylacetate reductase: IE4771_PD00119.
